RAW264_7 (rutaolta/scientific_python): Pyrimidine Biosynthesis
Organism: Mus musculus
8 reactions and 6 genes.

reaction | equation | compartment | EC | gene rule | PMID
Carbamoyl-phosphate synthase (glutamine-hydrolysing) | 2 ATP + L-Glutamine + H2O + Bicarbonate -> 2 ADP + Carbamoyl phosphate + L-Glutamate + 2 H+ + Phosphate | cytoplasm | 6.3.5.5 | Cad | -
ASPCTr | L-Aspartate + Carbamoyl phosphate <-> N-Carbamoyl-L-aspartate + H+ + Phosphate | cytoplasm | - | Cad | -
Dihydroorotase | (S)-Dihydroorotate + H2O <-> N-Carbamoyl-L-aspartate + H+ | cytoplasm | 3.5.2.3 | Cad | -
CTP synthase (glutamine) | ATP + L-Glutamine + H2O + UTP -> ADP + CTP + L-Glutamate + 2 H+ + Phosphate | cytoplasm | 6.3.4.2 | (Ctps2) or (Ctps2) | -
Dihydoorotic acid dehydrogenase (quinone10) | (S)-Dihydroorotate [cytoplasm] + Ubiquinone-10 [mitochondrion] -> Orotate [cytoplasm] + Ubiquinol-10 [mitochondrion] | several | - | Dhodh | -
Orotate phosphoribosyltransferase | Orotidine 5-phosphate + Diphosphate <-> Orotate + 5-Phospho-alpha-D-ribose 1-diphosphate | cytoplasm | 2.4.2.10 | Umps | -
Orotidine-5'-phosphate decarboxylase | H+ + Orotidine 5-phosphate -> CO2 + UMP | cytoplasm | 4.1.1.23 | Umps | -
Uridine kinase  ATPUridine | ATP + Uridine -> ADP + H+ + UMP | cytoplasm | 2.7.1.213, 2.7.1.48 | (Uck2) or (Uck1) | -

Genes: Cad, Ctps2, Dhodh, Umps, Uck2, Uck1